# Cardiolipin Biosynthesis CL(i-13:0/i-19:0/i-16:0/a-25:0) (SMP0059364, PW060303)

Organism: Homo sapiens
Category: Disease

## Description
Cardiolipin (CL) is an important component of the inner mitochondrial membrane where it constitutes about 20% of the total lipid composition. It is essential for the optimal function of numerous enzymes that are involved in mitochondrial energy metabolism. (Wikipedia) Cardiolipin biosynthesis occurs mainly in the mitochondria, but there also exists an alternative synthesis route for CDP-diacylglycerol that takes place in the endoplasmic reticulum. This second route may supplement this pathway. All membrane-localized enzymes are coloured dark green in the image. First, dihydroxyacetone phosphate (or glycerone phosphate) from glycolysis is used by the cytosolic enzyme glycerol-3-phosphate dehydrogenase [NAD(+)] to synthesize sn-glycerol 3-phosphate. Second, the mitochondrial outer membrane enzyme glycerol-3-phosphate acyltransferase esterifies an acyl-group to the sn-1 position of sn-glycerol 3-phosphate to form 1-acyl-sn-glycerol 3-phosphate (lysophosphatidic acid or LPA). Third, the enzyme 1-acyl-sn-glycerol-3-phosphate acyltransferase converts LPA into phosphatidic acid (PA or 1,2-diacyl-sn-glycerol 3-phosphate) by esterifying an acyl-group to the sn-2 position of the glycerol backbone. PA is then transferred to the inner mitochondrial membrane to continue cardiolipin synthesis. Fourth, magnesium-dependent phosphatidate cytidylyltransferase catalyzes the conversion of PA into CDP-diacylglycerol. Fifth, CDP-diacylglycerol--glycerol-3-phosphate 3-phosphatidyltransferase synthesizes phosphatidylglycerophosphate (PGP). Sixth, phosphatidylglycerophosphatase and protein-tyrosine phosphatase dephosphorylates PGP to form phosphatidylglycerol (PG). Last, cardiolipin synthase catalyzes the synthesis of cardiolipin by transferring a phosphatidyl group from a second CDP-diacylglycerol to PG. It requires a divalent metal cation cofactor. Newly synthesized cardiolipins undergo remodeling, a process carried out by the enzyme tafazzin. A mutated tafazzin gene disrupts this post-synthetic remodeling and causes Barth syndrome (BTHS), an X-linked human disease (PMID: 16973164). BTHS patients seem to lack acyl specificity and consequently, many potential cardiolipin species can exist (PMID: 16226238).

## Proteins
Phosphatidate cytidylyltransferase 2 (CDS2, O95674); Cardiolipin synthase (CRLS1, Q9UJA2); CDP-diacylglycerol--glycerol-3-phosphate 3-phosphatidyltransferase, mitochondrial (PGS1, Q32NB8); Glycerol-3-phosphate acyltransferase 1, mitochondrial (GPAM, Q9HCL2); Glycerol-3-phosphate dehydrogenase [NAD(+)], cytoplasmic (GPD1, P21695); Phosphatidylglycerophosphatase and protein-tyrosine phosphatase 1 (PTPMT1, Q8WUK0); 1-acyl-sn-glycerol-3-phosphate acyltransferase epsilon (AGPAT5, Q9NUQ2)

## Metabolites
CDP-DG(i-13:0/i-19:0); CDP-DG(i-16:0/a-25:0); CL(i-13:0/i-19:0/i-16:0/a-25:0); Coenzyme A; Cytidine monophosphate; Cytidine triphosphate; Dihydroxyacetone phosphate; Glycerol 3-phosphate; Hydrogen Ion; Isononadecanoyl-CoA; Isotridecanoyl-CoA; LPA(i-13:0/0:0); NAD; NADH; PA(i-13:0/i-19:0); PG(i-13:0/i-19:0); PGP(i-13:0/i-19:0); Phosphate; Pyrophosphate; Water

## Steps
1. NADH + Dihydroxyacetone phosphate + Hydrogen Ion => NAD + Glycerol 3-phosphate; catalysed by Glycerol-3-phosphate dehydrogenase [NAD(+)], cytoplasmic (GPD1)
2. Isotridecanoyl-CoA + Glycerol 3-phosphate => Coenzyme A + LPA(i-13:0/0:0); catalysed by Glycerol-3-phosphate acyltransferase 1, mitochondrial (GPAM)
3. LPA(i-13:0/0:0) + Isononadecanoyl-CoA => Coenzyme A + PA(i-13:0/i-19:0); catalysed by 1-acyl-sn-glycerol-3-phosphate acyltransferase epsilon (AGPAT5)
4. Cytidine triphosphate + PA(i-13:0/i-19:0) => CDP-DG(i-13:0/i-19:0) + Pyrophosphate; catalysed by Phosphatidate cytidylyltransferase 2 (CDS2); EC 2.7.7.41
5. CDP-DG(i-13:0/i-19:0) + Glycerol 3-phosphate => PGP(i-13:0/i-19:0) + Cytidine monophosphate; catalysed by CDP-diacylglycerol--glycerol-3-phosphate 3-phosphatidyltransferase, mitochondrial (PGS1); EC 2.7.8.5
6. PGP(i-13:0/i-19:0) + Water => PG(i-13:0/i-19:0) + Phosphate; catalysed by Phosphatidylglycerophosphatase and protein-tyrosine phosphatase 1 (PTPMT1)
7. CDP-DG(i-16:0/a-25:0) + PG(i-13:0/i-19:0) => CL(i-13:0/i-19:0/i-16:0/a-25:0) + Cytidine monophosphate; catalysed by Cardiolipin synthase (CRLS1)

## Linked pathways
Glycolysis via Dihydroxyacetone phosphate

## References
PMID 16678169, PMID 21173190, PMID 22409430, PMID 18238778, PMID 16460752, PMID 24549054, PMID 7772607, PMID 14702039, PMID 17974005